CL_bin_20_pep (JianfengLiu1/Biohydrogen_GEMs_iMeta): genome-scale metabolic model of an organism or community that the file does not name
File CL_bin_20_pep.xml in the GitHub repository JianfengLiu1/Biohydrogen_GEMs_iMeta.

The model has 724 reactions, 575 metabolites and 290 genes. Metabolites by compartment: cytosol 434, extracellular space 123, periplasm 18.
The model file names no subsystems; reactions are grouped by the subsystem or pathway that their identifiers have in BiGG, VMH, KEGG or MetaCyc, so a group may be only a fragment of its pathway.

Subsystems (reactions, genes):
- Exchange and demand reactions: 127, 0
- Cofactor and Prosthetic Group Biosynthesis: 62, 35
- Transport: 61, 47
- Nucleotide Salvage Pathway: 39, 20
- Alternate Carbon Metabolism: 32, 11
- Arginine and proline metabolism: 24, 19
- Transport, extracellular: 23, 6
- Purine and Pyrimidine Biosynthesis: 22, 20
- Amino Acid Metabolism: 17, 2
- Tyrosine, Tryptophan, and Phenylalanine Metabolism: 17, 13
- Cell Envelope Biosynthesis: 17, 7
- Valine, leucine, and isoleucine metabolism: 15, 10
- Oxidative Phosphorylation: 14, 13
- Threonine and Lysine Metabolism: 13, 8
- Reactions with no subsystem: 13, 0
- Glycolysis / Gluconeogenesis: 11, 14
- Transport, Outer Membrane Porin: 10, 0
- Histidine metabolism: 10, 8
- Transport, Inner Membrane: 9, 10
- Methionine Metabolism: 9, 7
- Pyruvate metabolism: 7, 5
- Metabolite Repair: 7, 1
- Pentose phosphate pathway: 7, 1
- Citric Acid Cycle: 6, 4
- Glycine and Serine Metabolism: 6, 7
- Alanine and Aspartate Metabolism: 6, 5
- Inorganic Ion Transport and Metabolism: 6, 2
- Nitrogen metabolism: 6, 1
- Cysteine Metabolism: 5, 5
- Aromatic Compound degradation: 5, 0
- Pyrimidine catabolism: 5, 3
- Transport, Outer Membrane: 4, 0
- Butanoate metabolism: 4, 3
- Pyrimidine metabolism: 4, 3
- Nucleotide Metabolism: 4, 0
- Sterol Biosynthesis: 4, 2
- Folate Metabolism: 4, 2
- Central Metabolism: 4, 2
- Cofactor and Prosthetic Group Metabolism: 3, 1
- Nicotinate and nicotinamide metabolism: 3, 2
- Glutamate metabolism: 3, 5
- Glyoxylate Metabolism: 3, 1
- Anaplerotic Reactions: 3, 1
- Murein Recycling: 2, 2
- Transport of unknown mechanism: 2, 0
- Carbohydrate Metabolism: 2, 1
- beta-Alanine metabolism: 2, 1
- Sulfur metabolism: 2, 0
- Methionine Salvage: 2, 0
- Nucleotides: 2, 1
- Cholesterol metabolism: 2, 2
- Glyoxylate and dicarboxylate metabolism: 2, 0
- Mannitol Metabolism: 2, 0
- Redox Metabolism: 2, 1
- ATP-driven transport: 2, 1
- Purine metabolism: 2, 1
- Biomass and maintenance functions: 2, 2
- Cofactor and Prosthetic Group Biosynthesis, Thiamine Metabolism: 1, 0
- Membrane Lipid Metabolism: 1, 0
- Propanoate metabolism: 1, 1
- Pyruvate Met: 1, 1
- Thiamine metabolism: 1, 1
- Ubiquinone Biosynthesis: 1, 0
- Cofactor and Prosthetic Group Biosynthesis, Pantothenate and CoA Biosynthesis: 1, 0
- Transport, ABC system: 1, 2
- ROS Detoxification: 1, 1
- Secondary transporters: 1, 1
- Pyrimidine metabolism (De novo): 1, 0
- Alternate Carbon, Ascorbate and Aldarate Metabolism: 1, 0
- Fructose and mannose metabolism: 1, 2
- Methane metabolism: 1, 1
- Iron uptake and metabolism: 1, 0
- Starch and sucrose metabolism: 1, 0
- Galactose metabolism: 1, 1
- Glutathione metabolism: 1, 0
- Carbohydrates and related molecules: 1, 0
- Polyprenyl Metabolism: 1, 0
- Inositol phosphate metabolism: 1, 1
- Alanine, aspartate and glutamate metabolism: 1, 0
- NAD Metabolism: 1, 1
- Other: 1, 0
- TCA cycle: 1, 2
- Vitamins and Cofactor Biosynthesis: 1, 0
- Purine metabolism (De novo): 1, 0
- Translation: 1, 0
- MAL transport: 1, 0
- Phosphate and sulfur: 1, 0
- Tryptophan metabolism: 1, 3
- Amino sugar and nucleotide sugar metabolism: 1, 0
- Amino acids and related molecules: 1, 1
- Channel-type facilitator: 1, 2
- Pantothenate and CoA biosynthesis: 1, 0
- Methionine and cysteine metabolism: 1, 0
- Alternate Carbon and Nitrogen source, Amines and Polyamines Metabolism: 1, 0
- Riboflavin metabolism: 1, 0
- Folate biosynthesis: 1, 0
- Cofactor biosynthesis: Folate biosynthesis: 1, 0
- Cofactor biosynthesis: Riboflavin biosynthesis: 1, 0
- Intracellular demand: 1, 0

Biomass reaction Biomass reaction: 0.000223 10-Formyltetrahydrofolate + 0.513689 L-Alanine + 0.000223 S-Adenosyl-L-methionine + 0.295792 L-Arginine + 0.241055 L-Asparagine + 0.241055 L-Aspartate + 54.1248 ATP + 0.005205 Calcium + 0.005205 Chloride + 0.000576 Coenzyme A + 0.0001 Co2+ + 0.133508 CTP + 0.000709 Copper + 0.09158 L-Cysteine + 0.026166 DATP + 0.027017 DCTP + 0.027017 DGTP + 0.026166 DTTP + 0.000223 Flavin adenine dinucleotide oxidized + 0.006715 Fe2+ + 0.007808 Iron (Fe3+) + 0.26316 L-Glutamine + 0.26316 L-Glutamate + 0.612638 Glycine + 0.215096 GTP + 48.6015 H2O + 0.094738 L-Histidine + 0.290529 L-Isoleucine + 0.195193 Potassium + 0.450531 L-Leucine + 0.343161 L-Lysine + 0.153686 L-Methionine + 0.008675 Magnesium + 0.000223 5,10-Methylenetetrahydrofolate + 0.000691 Manganese + 0.0001 Menaquinol 8 + 0.001831 Nicotinamide adenine dinucleotide + 0.000447 Nicotinamide adenine dinucleotide phosphate + 0.185265 L-Phenylalanine + 0.221055 L-Proline + 0.000223 Pyridoxal 5'-phosphate + 0.000223 Riboflavin C17H20N4O6 + 0.215792 L-Serine + 0.004338 Sulfate + 0.000223 5,6,7,8-Tetrahydrofolate + 0.000223 Thiamine diphosphate + 0.253687 L-Threonine + 0.056843 L-Tryptophan + 0.137896 L-Tyrosine + 0.1 Undecaprenyl-diphospho-N-acetylmuramoyl-(N-acetylglucosamine)-L-ala-D-glu-meso-2,6-diaminopimeloyl-D-ala-D-ala + 0.144104 UTP + 0.423162 L-Valine + 0.000341 Zinc => 53.95 ADP + 53.95 H+ + 53.9457 Phosphate + 0.773903 Diphosphate